One subsystem of Model Exported from COBRA Toolbox (emilpaulitz/PCM), a genome-scale metabolic model of an organism or community that the file does not name: 3 reactions and 5 genes.

1. S-methyl-5-thio-D-ribulose-1-phosphate hydro-lyase, EC 4.2.1.109
   S-Methyl-5-thio-D-ribulose 1-phosphate -> H2O, water + 2,3-Diketo-5-methylthiopentyl-1-phosphate  (chloroplast)
   Genes: KAF6260595.1 or KAF8058093.1
   Note: Evidence and GPR from Uniprot or BRENDA

2. 2-hydroxy-5-(methylthio)-3-oxopent-1-enyl phosphate phosphohydrolase, EC 3.1.3.77, 3.1.3.87
   H2O, water + 2-Hydroxy-3-keto-5-methylthiopentenyl-1-phosphate -> Orthophosphate + 2 H+, proton + 1,2-Dihydroxy-5-(methylthio)pent-1-en-3-one  (chloroplast)
   Genes: Potri.011G118132 or Potri.011G118066 or Potri.001G399000
   Note: Evidence and GPR from Uniprot or BRENDA

3. 2,3-diketo-5-methylthiopentyl-1-phosphate keto---enol-isomerase, EC 3.1.3.77, 5.3.2.5
   2,3-Diketo-5-methylthiopentyl-1-phosphate -> 2-Hydroxy-3-keto-5-methylthiopentenyl-1-phosphate  (chloroplast)
   Genes: Potri.011G118132 or Potri.011G118066 or Potri.001G399000
   Note: Evidence and GPR from Uniprot or BRENDA

Genes: KAF6260595.1, KAF8058093.1, Potri.011G118132, Potri.011G118066, Potri.001G399000

Subsystem: MetaCyc:S-methyl-5-thio-alpha-D-ribose 1-phosphate degradation I